Lactobacillus salivarius strain AH43324 (Tjmoutinho/Lactobacillus): Exchange and demand reactions
Organism: Ligilactobacillus salivarius
85 reactions.

Boundary reactions, extracellular, both ways: H+; L-methionine R-oxide; Pb; Glycine; L-alanylglycine; ala-L-Thr-L; ala-L-glu-L; Salicin; Cd2+; GLUM; D-Fructose; H2O; L-Glutamate; Na+; Cu2+; Glycerol-3-phosphate; D-Mannitol; Cys-Gly; NH3; Maltose; Glycerol; Gly-Met; Phosphate; L-Methionine; Zn2+; ala-L-asp-L; Sucrose; Dulcose; Gly-Phe; D-Serine; L-Serine; D-Methionine; N-Acetyl-D-glucosamine; Gly-Cys; Ursin; XAN; Gly-Gln; Riboflavin; Sorbitol; D-Alanine; Mg; L-Malate; D-Mannose; L-Lysine; Gly-Tyr; fe3; Mn2+; Co2+; L-Methionine S-oxide; Cl-; 2-Oxoglutarate; Hg2+; Ala-Leu; gly-asp-L; D-Glucose; TRHL; HYXN; gly-pro-L; Gly-Leu; BIOT; O2; gly-glu-L; Ala-Gln; Uracil; met-L-ala-L; gly-asn-L; K+; Ala-His; CELB; CO2; Folate; Nicotinamide ribonucleotide; ocdca; Spermidine; Ca2+; Thiamin; L-Tryptophan; Sulfate; PAN; L-Valine; L-Isoleucine; Lanosterol; Menaquinone 7; Heme.
Boundary reactions, cytosol, both ways: Biomass.